Pantothenate and CoA biosynthesis in an organism or community that the file does not name
Subsystem of 267671.5.cop (O2U/Lepto-Gluc-Metab), a genome-scale metabolic model of an organism or community that the file does not name. It holds 14 reactions and 18 genes.
The model file names no subsystems; reactions are grouped by the subsystem or pathway that their identifiers have in BiGG, VMH, KEGG or MetaCyc, so a group may be only a fragment of its pathway.
The model names genes by KEGG entries, such as sdz:Asd1617_00381. These are probably homologs, not this organism's own genes.

1. (R)-Pantoate:NADP+ 2-oxidoreductase, EC 1.1.1.169
   Pantoate + NADP ⇌ 2-Dehydropantoate + NADPH + H+  (cytosol)
   Genes: sdz:Asd1617_00381 or lil:LA_3613 or lil:LA_2190 or lic:LIC_11735

2. 3-CH3-2-OXOBUTANOATE-OH-CH3-XFER-RXN, EC 2.1.2.11
   H2O + 3-Methyl-2-oxobutanoate + 5-10-Methylenetetrahydrofolate ⇌ Tetrahydrofolate + 2-Dehydropantoate  (cytosol)
   Genes: lil:LA_3958

3. Acetolactate Synthase, EC 2.2.1.6
   2 Pyruvate + H+ → ALCTT + CO2  (cytosol)
   Genes: lic:LIC_11410 or rub:GBA63_11955 or lic:LIC_12764 or lil:LA_2570

4. 2,3-Dihydroxy-3-Methylbutanoate:Nadp+ Oxidoreductase (Isomerizing), EC 1.1.1.86
   NADPH + H+ + ALCTT ⇌ 2,3-Dihydroxy-isovalerate + NADP  (cytosol)
   Genes: lil:LA_4242

5. 2,3-Dihydroxy-3-methylbutanoate hydro-lyase, EC 4.2.1.9
   2,3-Dihydroxy-isovalerate → H2O + 3-Methyl-2-oxobutanoate  (cytosol)
   Genes: lic:LIC_11101

6. ATP:pantothenate 4'-phosphotransferase, EC 2.7.1.33, 2.7.1.34
   Pantetheine + ATP ⇌ Phosphopantetheine + ADP + H+  (cytosol)
   Genes: lil:LA_0833

7. Dephospho-CoA nucleotidohydrolase, EC 3.6.1.9
   H2O + Dephospho-CoA ⇌ AMP + 2 H+ + Phosphopantetheine  (cytosol)
   Genes: pdag:4362423_01603

8. Pantetheine-Phosphate Adenylyltransferase, EC 2.7.7.3
   ATP + Phosphopantetheine → PPi + Dephospho-CoA  (cytosol)
   Genes: lil:LA_4167

9. Dephospho-Coa Kinase, EC 2.7.1.24
   Dephospho-CoA + ATP → ADP + CoA + H+  (cytosol)
   Genes: lil:LA_3863

10. ATP:pantothenate 4'-phosphotransferase, EC 2.7.1.33
   PAN + ATP ⇌ 4-phosphopantothenate + ADP + H+  (cytosol)
   Genes: lil:LA_0833

11. (R)-4'-Phosphopantothenate:L-Cysteine Ligase, EC 6.3.2.5
   4-phosphopantothenate + CTP + L-Cysteine → PPi + CMP + 2 H+ + (R)-4'-Phosphopantothenoyl-L-cysteine  (cytosol)
   Genes: lic:LIC_13141

12. N-[(R)-4'-Phosphopantothenoyl]-L-cysteine carboxy-lyase, EC 4.1.1.36
   (R)-4'-Phosphopantothenoyl-L-cysteine + H+ → Phosphopantetheine + CO2  (cytosol)
   Genes: lic:LIC_13142

13. ATP:pantothenate 4'-phosphotransferase, EC 2.7.1.33
   N-Pantothenoylcysteine + ATP ⇌ ADP + H+ + (R)-4'-Phosphopantothenoyl-L-cysteine  (cytosol)
   Genes: lil:LA_0833

14. CoA:apo-[acyl-carrier-protein] pantetheinephosphotransferase, EC 2.7.8.-, 2.7.8.7
   apo-ACP + CoA ⇌ Adenosine 3-5-bisphosphate + ACP  (cytosol)
   Genes: lil:LA_3302

Genes: sdz:Asd1617_00381, lil:LA_3613, lil:LA_2190, lic:LIC_11735, lil:LA_3863, lic:LIC_13142, lic:LIC_11410, rub:GBA63_11955, lic:LIC_12764, lil:LA_2570, lil:LA_0833, pdag:4362423_01603, lil:LA_4242, lil:LA_3958, lil:LA_3302, lic:LIC_13141, lic:LIC_11101, lil:LA_4167